626932.0 (lanl/friendlyNets): Folate biosynthesis
Organism: Alistipes indistinctus
13 reactions and 11 genes.
The model file names no subsystems; reactions are grouped by the subsystem or pathway that their identifiers have in BiGG, VMH, KEGG or MetaCyc, so a group may be only a fragment of its pathway.

1. chorismate:L-glutamine aminotransferase, EC 2.6.1.85
   L-Glutamine + Chorismate ⇌ ADC + L-Glutamate  (cytosol)
   Genes: BCG54927.1

2. 7,8-dihydropteroate:L-glutamate ligase (ADP-forming), EC 6.3.2.12, 6.3.2.17
   ATP + L-Glutamate + Dihydropteroate → ADP + Phosphate + H+ + Dihydrofolate  (cytosol)
   Genes: BCG54139.1 and BCG54139.1

3. Tetrahydrofolate:L-glutamate gamma-ligase (ADP-forming), EC 6.3.2.17
   ATP + L-Glutamate + Tetrahydrofolate → THF-L-glutamate + ADP + Phosphate + H+  (cytosol)
   Genes: BCG54139.1

4. 4-amino-4-deoxychorismate pyruvate-lyase, EC 4.1.3.38
   ADC → Pyruvate + H+ + ABEE  (cytosol)

5. 2-amino-4-hydroxy-6-hydroxymethyl-7,8-dihydropteridine-diphosphate:4-aminobenzoate 2-amino-4-hydroxydihydropteridine-6-methenyltransferase, EC 2.5.1.15
   ABEE + 2-Amino-4-hydroxy-6-hydroxymethyl-7-8-dihydropteridinediphosphate → PPi + H+ + Dihydropteroate  (cytosol)
   Genes: BCG54723.1 or BCG53925.1

6. 2-amino-4-hydroxy-6-hydroxymethyl-7,8-dihydropteridine:4-aminobenzoate 2-amino-4-hydroxydihydropteridine-6-methenyltransferase, EC 2.5.1.15
   ABEE + 6-hydroxymethyl dihydropterin ⇌ H2O + Dihydropteroate  (cytosol)
   Genes: BCG54723.1 or BCG53925.1

7. GTP 8,9-hydrolase, EC 3.5.4.16
   H2O + GTP → Formamidopyrimidine nucleoside triphosphate  (cytosol)
   Genes: BCG54122.1

8. formamidopyrimidine nucleoside triphosphate amidohydrolase, EC 3.5.4.16
   Formamidopyrimidine nucleoside triphosphate + H2O ⇌ 2,5-Diaminopyrimidine nucleoside triphosphate + Formate + H+  (cytosol)
   Genes: BCG54122.1

9. 2,5-Diaminopyrimidine nucleoside triphosphate mutase, EC 3.5.4.16
   2,5-Diaminopyrimidine nucleoside triphosphate ⇌ 2,5-Diamino-6-(5'-triphosphoryl-3',4'-trihydroxy-2'-oxopentyl)- amino-4-oxopyrimidine  (cytosol)
   Genes: BCG54684.1 or BCG54122.1

10. 2-Amino-4-hydroxy-6-(erythro-1,2,3-trihydroxypropyl) dihydropteridine triphosphate hydrolase, EC 3.5.4.16
   2,5-Diamino-6-(5'-triphosphoryl-3',4'-trihydroxy-2'-oxopentyl)- amino-4-oxopyrimidine → 7,8-Dihydroneopterin 3'-triphosphate + H2O  (cytosol)
   Genes: BCG54122.1 or BCG54219.1

11. 2-Amino-4-hydroxy-6-(erythro-1,2,3-trihydroxypropyl) dihydropteridine triphosphate phosphohydrolase (alkaline optimum), EC 3.1.3.1
   3 H2O + 7,8-Dihydroneopterin 3'-triphosphate → 3 Phosphate + 3 H+ + Dihydroneopterin  (cytosol)
   Genes: BCG54016.1 or BCG54958.1 or BCG54774.1

12. 2-amino-4-hydroxy-6-(D-erythro-1,2,3-trihydroxypropyl)-7,8-dihydropteridine glycolaldehyde-lyase, EC 4.1.2.25
   Dihydroneopterin ⇌ Glycolaldehyde + 6-hydroxymethyl dihydropterin  (cytosol)
   Genes: BCG53885.1

13. ATP:2-amino-4-hydroxy-6-hydroxymethyl-7,8-dihydropteridine 6'-pyrophosphotransferase, EC 2.7.6.3
   ATP + 6-hydroxymethyl dihydropterin → AMP + H+ + 2-Amino-4-hydroxy-6-hydroxymethyl-7-8-dihydropteridinediphosphate  (cytosol)
   Genes: BCG53925.1

Genes: BCG54723.1, BCG53925.1, BCG53885.1, BCG54122.1, BCG54219.1, BCG54684.1, BCG54016.1, BCG54958.1, BCG54774.1, BCG54927.1, BCG54139.1